One subsystem of Gut microbiome atlas model msp_0659, a genome-scale metabolic model of Caecibacter massiliensis == Megasphaera hexanoica (metagenomic species pangenome msp_0659): 13 reactions.
The model file names no subsystems; reactions are grouped by the subsystem or pathway that their identifiers have in BiGG, VMH, KEGG or MetaCyc, so a group may be only a fragment of its pathway.

1. 5'-deoxy-5-fluorocytidine aminohydrolase, EC 3.5.4.5
   NH3 + Doxifluridine -> H2O + H+ + 5'-Deoxy-5-fluorocytidine  (cytosol)

2. 5'-deoxy-5-fluorouridine:phosphate deoxy-alpha-D-ribosyltransferase, EC 2.4.2.4
   Phosphate + H+ + Doxifluridine <-> 5-FU + 5-Deoxyribose-1-phosphate  (cytosol)

3. 5-fluorouridine:phosphate alpha-D-ribosyltransferase, EC 2.4.2.3
   Ribose 1-phosphate + 5-FU <-> Phosphate + H+ + 5-Fluorouridine  (cytosol)

4. ATP:5-fluorouridine 5'-phosphotransferase, EC 2.7.1.48
   ATP + 5-Fluorouridine <-> ADP + 5-Fluorouridine monophosphate  (cytosol)

5. 5-fluorodeoxyuridine:phosphate deoxy-alpha-D-ribosyltransferase, EC 2.4.2.4
   deoxyribose-1-phosphate + 5-FU <-> Phosphate + H+ + Floxuridine  (cytosol)

6. 5-fluorouridine monophosphate:diphosphate, EC 2.4.2.10
   PRPP + 5-FU -> PPi + 5-Fluorouridine monophosphate  (cytosol)

7. 5,6-dihydro-5-fluorouracil amidohydrolase, EC 3.5.2.2
   H2O + 5-Fluorodihydrouracil -> H+ + 2-Fluoro-3-ureidopropionic acid  (cytosol)

8. alpha-fluoro-beta-ureidopropionic acid amidohydrolase, EC 3.5.1.6
   H2O + 2 H+ + 2-Fluoro-3-ureidopropionic acid -> CO2 + NH3 + alpha-Fluoro-beta-alanine  (cytosol)

9. 6-thioinosine 5'-monophosphate:diphosphate, EC 2.4.2.8
   PRPP + Mercaptopurine <-> PPi + 6-Thioinosine 5'-monophosphate  (cytosol)

10. 6-thioinosine 5'-monophosphate:NAD+ oxidoreductase, EC 1.1.1.205
   H2O + NAD + 6-Thioinosine 5'-monophosphate <-> NADH + H+ + 6-Thioxanthine 5'-monophosphate  (cytosol)

11. 6-methylthiopurine 5'-monophosphate ribonucleotide:diphosphate, EC 2.4.2.8
   PRPP + 6-Methylmercaptopurine -> PPi + 6-Methylthioinosine-5'-monophosphate  (cytosol)

12. 6-thioguanosine monophosphate:diphosphate, EC 2.4.2.8
   PRPP + Thioguanine <-> PPi + 6-Thioguanosine monophosphate  (cytosol)

13. 6-thioxanthine 5'-monophosphate:L-glutamine amido-ligase, EC 6.3.5.2
   PPi + AMP + L-Glutamate + H+ + 6-Thioguanosine monophosphate -> H2O + ATP + L-Glutamine + 6-Thioxanthine 5'-monophosphate  (cytosol)

Subsystem: Drug metabolism - other enzymes